MetaCyc:dTDP-beta-L-rhamnose biosynthesis in an organism or community that the file does not name
Subsystem of Model Exported from COBRA Toolbox (emilpaulitz/PCM), a genome-scale metabolic model of an organism or community that the file does not name. It holds 6 reactions and 1 gene.

reaction | equation | compartment | EC | gene rule | PMID
R06514: dTDP-4-dehydro-6-deoxy-alpha-D-glucose 3,5-epimerase; | dTDP-4-oxo-6-deoxy-D-glucose -> dTDP-4-dehydro-beta-L-rhamnose | chloroplast | - | - | -
R02777: dTDP-beta-L-rhamnose:NADP+ 4-oxidoreductase; | Nicotinamide adenine dinucleotide phosphate - reduced + H+, proton + dTDP-4-dehydro-beta-L-rhamnose -> Nicotinamide adenine dinucleotide phosphate + dTDP-L-rhamnose | chloroplast | - | - | -
PGM_h: Phosphoglucomutase | beta-D-glucose 6-phosphate -> Glucose 1-phosphate | chloroplast | 5.4.2.2 | ATTsu_0_5G50800 | -
PGM_h_REV: Phosphoglucomutase (reversible) | Glucose 1-phosphate -> beta-D-glucose 6-phosphate | chloroplast | 5.4.2.2 | ATTsu_0_5G50800 | -
R08639: alpha-D-glucose 1,6-phosphomutase | 2 H+, proton + Glucose 1-phosphate -> D-Glucose 6-phosphate | chloroplast | 5.4.2.2 | ATTsu_0_5G50800 | -
R08639_REV: alpha-D-glucose 1,6-phosphomutase (reversible) | D-Glucose 6-phosphate -> 2 H+, proton + Glucose 1-phosphate | chloroplast | 5.4.2.2 | ATTsu_0_5G50800 | -